Glycolysis / Gluconeogenesis in an organism or community that the file does not name
Subsystem of bin27.fa_assembly.RAST.mdl (vicru93/Community-scale-metabolic-modelling-in-AD), a genome-scale metabolic model of an organism or community that the file does not name. It holds 15 reactions and 62 genes.
The model file names no subsystems; reactions are grouped by the subsystem or pathway that their identifiers have in BiGG, VMH, KEGG or MetaCyc, so a group may be only a fragment of its pathway.

1. ATP:oxaloacetate carboxy-lyase (transphosphorylating;phosphoenolpyruvate-forming), EC 4.1.1.49
   ATP + Oxaloacetate → ADP + CO2 + Phosphoenolpyruvate  (cytosol)
   Genes: bin27.fa_assembly.RAST.CDS.84_mRNA and bin27.fa_assembly.RAST.CDS.84

2. 2-phospho-D-glycerate hydro-lyase (phosphoenolpyruvate-forming), EC 4.2.1.11
   2-Phospho-D-glycerate ⇌ H2O + Phosphoenolpyruvate  (cytosol)
   Genes: bin27.fa_assembly.RAST.CDS.2685 and bin27.fa_assembly.RAST.CDS.2685_mRNA

3. 2-Phospho-D-glycerate 2,3-phosphomutase, EC 5.4.2.1, 5.4.2.11, 5.4.2.12
   2-Phospho-D-glycerate ⇌ 3-Phosphoglycerate  (cytosol)
   Genes: (bin27.fa_assembly.RAST.CDS.51 and bin27.fa_assembly.RAST.CDS.2957_mRNA and bin27.fa_assembly.RAST.CDS.2957 and bin27.fa_assembly.RAST.CDS.51_mRNA) or bin27.fa_assembly.RAST.CDS.2957 or (bin27.fa_assembly.RAST.CDS.1319_mRNA and bin27.fa_assembly.RAST.CDS.168_mRNA and bin27.fa_assembly.RAST.CDS.168 and bin27.fa_assembly.RAST.CDS.1319)

4. Ethanol:NAD+ oxidoreductase, EC 1.1.1.1, 1.1.1.71
   NAD + Ethanol ⇌ NADH + H+ + Acetaldehyde  (cytosol)
   Genes: bin27.fa_assembly.RAST.CDS.1692 and bin27.fa_assembly.RAST.CDS.2801_mRNA and bin27.fa_assembly.RAST.CDS.38 and bin27.fa_assembly.RAST.CDS.2801

5. Acetaldehyde:NAD+ oxidoreductase, EC 1.2.1.3, 1.2.1.5
   H2O + NAD + Acetaldehyde → NADH + Acetate + 2 H+  (cytosol)
   Genes: bin27.fa_assembly.RAST.CDS.513_mRNA and bin27.fa_assembly.RAST.CDS.513

6. Acetate:CoA ligase (AMP-forming), EC 6.2.1.1
   ATP + CoA + Acetate → PPi + AMP + Acetyl-CoA + H+  (cytosol)
   Genes: bin27.fa_assembly.RAST.CDS.2594 and bin27.fa_assembly.RAST.CDS.487_mRNA and bin27.fa_assembly.RAST.CDS.1759 and bin27.fa_assembly.RAST.CDS.2258 and bin27.fa_assembly.RAST.CDS.1863_mRNA and bin27.fa_assembly.RAST.CDS.1574 and bin27.fa_assembly.RAST.CDS.1575_mRNA and bin27.fa_assembly.RAST.CDS.2258_mRNA and bin27.fa_assembly.RAST.CDS.2594_mRNA and bin27.fa_assembly.RAST.CDS.1481 and bin27.fa_assembly.RAST.CDS.1575 and bin27.fa_assembly.RAST.CDS.487 and bin27.fa_assembly.RAST.CDS.1481_mRNA and bin27.fa_assembly.RAST.CDS.1759_mRNA and bin27.fa_assembly.RAST.CDS.1574_mRNA and bin27.fa_assembly.RAST.CDS.1863

7. Acetate:CoA ligase (ADP-forming), EC 6.2.1.13
   ADP + Phosphate + Acetyl-CoA → ATP + CoA + Acetate  (cytosol)
   Genes: bin27.fa_assembly.RAST.CDS.1155_mRNA and bin27.fa_assembly.RAST.CDS.1155

8. D-glucose-6-phosphate aldose-ketose-isomerase, EC 5.3.1.9
   D-glucose-6-phosphate ⇌ D-fructose-6-phosphate  (cytosol)
   Genes: bin27.fa_assembly.RAST.CDS.2625_mRNA and bin27.fa_assembly.RAST.CDS.2625

9. pyruvate:ferredoxin 2-oxidoreductase (CoA-acetylating), EC 1.2.7.-, 1.2.7.1
   CoA + Pyruvate + 2 Oxidizedferredoxin → CO2 + Acetyl-CoA + H+ + 2 Reducedferredoxin  (cytosol)
   Genes: (bin27.fa_assembly.RAST.CDS.7_mRNA and bin27.fa_assembly.RAST.CDS.7) or (bin27.fa_assembly.RAST.CDS.2256 and bin27.fa_assembly.RAST.CDS.1585) or (bin27.fa_assembly.RAST.CDS.2256 and bin27.fa_assembly.RAST.CDS.1584) or (bin27.fa_assembly.RAST.CDS.2257 and bin27.fa_assembly.RAST.CDS.1585)

10. D-Glyceraldehyde-3-phosphate:NAD+ oxidoreductase(phosphorylating), EC 1.2.1.12, 1.2.1.59
   NAD + Phosphate + Glyceraldehyde3-phosphate ⇌ NADH + H+ + 1,3-Bisphospho-D-glycerate  (cytosol)
   Genes: bin27.fa_assembly.RAST.CDS.1322 and bin27.fa_assembly.RAST.CDS.1322_mRNA

11. 3-Phospho-D-glyceroyl phosphate phosphohydrolase, EC 3.6.1.7
   H2O + 1,3-Bisphospho-D-glycerate → Phosphate + H+ + 3-Phosphoglycerate  (cytosol)
   Genes: bin27.fa_assembly.RAST.CDS.765 and bin27.fa_assembly.RAST.CDS.2916 and bin27.fa_assembly.RAST.CDS.765_mRNA and bin27.fa_assembly.RAST.CDS.898_mRNA and bin27.fa_assembly.RAST.CDS.898 and bin27.fa_assembly.RAST.CDS.2916_mRNA

12. D-Glyceraldehyde-3-phosphate:NADP+ oxidoreductase(phosphorylating), EC 1.2.1.59, 1.2.1.13
   NADPH + H+ + 1,3-Bisphospho-D-glycerate → NADP + Phosphate + Glyceraldehyde3-phosphate  (cytosol)
   Genes: bin27.fa_assembly.RAST.CDS.1322 and bin27.fa_assembly.RAST.CDS.1322_mRNA

13. D-glyceraldehyde-3-phosphate aldose-ketose-isomerase, EC 5.3.1.1
   Glyceraldehyde3-phosphate ⇌ Glycerone-phosphate  (cytosol)
   Genes: bin27.fa_assembly.RAST.CDS.2917 and bin27.fa_assembly.RAST.CDS.2917_mRNA

14. pyruvate:thiamin diphosphate acetaldehydetransferase (decarboxylating), EC 1.2.4.1, 4.1.1.1, 2.2.1.6
   Pyruvate + TPP + H+ → CO2 + 2-Hydroxyethyl-ThPP  (cytosol)
   Genes: (bin27.fa_assembly.RAST.CDS.1735 and bin27.fa_assembly.RAST.CDS.1735_mRNA) or (bin27.fa_assembly.RAST.CDS.2667_mRNA and bin27.fa_assembly.RAST.CDS.2866_mRNA and bin27.fa_assembly.RAST.CDS.2866 and bin27.fa_assembly.RAST.CDS.2667 and bin27.fa_assembly.RAST.CDS.2820 and bin27.fa_assembly.RAST.CDS.2820_mRNA)

15. rxn00544, EC 4.1.1.1
   2-Hydroxyethyl-ThPP → TPP + Acetaldehyde  (cytosol)